Pathway: DNA replication - Clostridium kluyveri NBRC 12016
KEGG pathway ckr03030
Organism: Clostridium kluyveri NBRC 12016 (Prokaryotes > Bacteria > Clostridia > Clostridium)
Derived from the reference map by orthology, which does not show that the pathway is active here.
Class: Genetic Information Processing > Replication and repair

Genes
* CKR_P20: hypothetical protein [K02342; EC 2.7.7.7]
* CKR_3139: hypothetical protein [K02337; EC 2.7.7.7]
* CKR_1321: hypothetical protein [K03763; EC 2.7.7.7]
* CKR_3380: hypothetical protein [K02343; EC 2.7.7.7]
* CKR_3354: hypothetical protein [K02341; EC 2.7.7.7]
* CKR_0806: hypothetical protein [K02340; EC 2.7.7.7]
* CKR_0002: DNA polymerase III beta chain [K02338; EC 2.7.7.7]
* CKR_1752: hypothetical protein [K02314; EC 5.6.2.3]
* CKR_3444: hypothetical protein [K02314; EC 5.6.2.3]
* CKR_2911: hypothetical protein [K02314; EC 5.6.2.3]
* CKR_0854: hypothetical protein [K02316; EC 2.7.7.101]
* CKR_3451: hypothetical protein [K03111]
* CKR_P31: hypothetical protein [K03111]
* CKR_1045: hypothetical protein [K03111]
* CKR_1305: hypothetical protein [K03470; EC 3.1.26.4]
* CKR_0594: hypothetical protein [K02335; EC 2.7.7.7]
* CKR_3071: hypothetical protein [K01972; EC 6.5.1.2]
